Path2Models BMID000000141170: Chlorocyclohexane and chlorobenzene degradation
Organism: Vibrio parahaemolyticus serotype O3:K6 (strain RIMD 2210633)
6 reactions and 2 genes.
The model assigns no subsystems; reactions are grouped by the KEGG pathway of their KEGG reaction, so a group may be only a fragment of its pathway. Arrows are two-way because the pipeline did not curate directions.

reaction | equation | compartment | EC | gene rule | PMID
4-carboxymethylenebut-2-en-4-olide lactonohydrolase | H2O + trans-dienelactone <-> H(+) + maleylacetate | intracellular | 3.1.1.45 | VP_RS20265 or MetaCyc_GHK4_1729_MONOMER | -
4-Carboxymethylenebut-2-en-4-olide lactonohydrolase | H2O + 4-carboxylatomethylenebut-2-en-4-olide <-> H(+) + maleylacetate | intracellular | 3.1.1.45 | VP_RS20265 or MetaCyc_GHK4_1729_MONOMER | -
4-carboxymethylenebut-2-en-4-olide lactonohydrolase | H2O + 2,5-dichloro-trans-dienelactone <-> H(+) + 2,5-dichloro-4-oxohex-2-enedioate(2-) | intracellular | 3.1.1.45 | VP_RS20265 | -
R05511 | H2O + cis-2-chloro-4-carboxylatomethylenebut-2-en-1,4-olide <-> H(+) + 2-chloromaleylacetate | intracellular | 3.1.1.45 | VP_RS20265 | -
Protoanemonin lactonohydrolase | H2O + protoanemonin <-> H(+) + cis-Acetylacrylate | intracellular | 3.1.1.45 | VP_RS20265 | -
2,3,5-trichlorodienelactone lactonohydrolase | H2O + 2,3,5-Trichlorodienelactone <-> H(+) + 2,3,5-trichloromaleylacetic acid | intracellular | 3.1.1.45 | VP_RS20265 | -